Reactions with no subsystem in Saccharomyces cerevisiae S288C
Subsystem of cerevisiaeMod1 (notblank/Sacaromises-B-and-C), a genome-scale metabolic model of Saccharomyces cerevisiae S288C. It holds 6 reactions and 9 genes.

reaction | equation | compartment | EC | gene rule | PMID
23CAPPD: ADP ribose 2 3 cyclic phosphodiesterase | 2',3'-Cyclic AMP + H2O + H+ => Adenosine 2 phosphate | cytosol | - | CPD1 | -
ACON3MT: Trans aconitate 3 methyltransferase | Trans-Aconitate + S-Adenosyl-L-methionine => E 3 carboxyl 2 pentenedioate 5 methyl ester + S-Adenosyl-L-homocysteine | cytosol | - | TMT1 | -
THIORDXm: Hydrogen peroxide reductase  thioredoxin   mitochondrial | Hydrogen peroxide + Reduced thioredoxin <=> 2 H2O + Oxidized thioredoxin | mitochondria | 1.11.1.15, 1.11.1.16 | PRX1 and TRX3 | -
THIORDXni: Thioredoxin  nuclear  irreversible | Hydrogen peroxide + Reduced thioredoxin => 2 H2O + Oxidized thioredoxin | nucleus | 1.11.1.15, 1.11.1.16 | (DOT5 and TRX1) or (DOT5 and TRX2) | -
THIORDXp: Hydrogen peroxide reductase  thioredoxin   peroxisomal | Hydrogen peroxide + Reduced thioredoxin <=> 2 H2O + Oxidized thioredoxin | peroxisome/glyoxysome | 1.11.1.15, 1.11.1.16 | (AHP1 and TRX1) or (AHP1 and TRX2) | -
ACACT1b: acetyl-CoA C-acetyltransferase | 2 Acetyl-CoA <=> Acetoacetyl-CoA + CoA | cytosol | - | phaA | -

Genes: CPD1, TMT1, PRX1, TRX3, DOT5, TRX1, TRX2, AHP1, phaA